A KEGG organism pathway
Organism: Breznakiella homolactica (Prokaryotes > Bacteria > Spirochaetota > Breznakiella) (part 5 of 5)
Derived from the reference map by orthology, which does not show that the pathway is active here.

Further reactions:
- Maltose <=> D-Glucose. Amylose + n D-Glucose <=> n Maltose (R05196, EC 2.4.1.25). Catalysed by 4-alpha-glucanotransferase: JFL75_05100; 4-alpha-glucanotransferase: JFL75_13510.
- S-Adenosyl-L-homocysteine <=> S-Inosyl-L-homocysteine. S-Adenosyl-L-homocysteine + H2O <=> S-Inosyl-L-homocysteine + Ammonia (R00193, EC 3.5.4.28). Catalysed by 5-methylthioadenosine/S-adenosylhomocysteine deaminase: JFL75_06135, JFL75_15150.
- Naringenin <=> Naringenin 7-O-beta-D-glucoside. Naringenin 7-O-beta-D-glucoside + H2O <=> Naringenin + beta-D-Glucose (R13081, EC 3.2.1.21). Catalysed by beta-glucosidase: JFL75_16370, JFL75_18380; beta-glucosidase: JFL75_10170, JFL75_19620.
- N-Acetylneuraminate <=> N-Acetyl-D-mannosamine. N-Acetylneuraminate <=> N-Acetyl-D-mannosamine + Pyruvate (R01811, EC 4.1.3.3). Catalysed by N-acetylneuraminate lyase: JFL75_01035.
- (S)-4-Hydroxymandelonitrile <=> Dhurrin. Dhurrin + H2O <=> (S)-4-Hydroxymandelonitrile + beta-D-Glucose (R10035, EC 3.2.1.21). Catalysed by beta-glucosidase: JFL75_16370, JFL75_18380; beta-glucosidase: JFL75_10170, JFL75_19620.
- Galactosylceramide <=> Sulfatide. Sulfatide + H2O <=> Galactosylceramide + Sulfate (R04856, EC 3.1.6.1). Catalysed by arylsulfatase: JFL75_01475, JFL75_14310, JFL75_20605.
- Reduced FMN <=> Prenylated FMNH2. Dimethylallyl phosphate + Reduced FMN <=> Prenylated FMNH2 + Orthophosphate (R11225, EC 2.5.1.129). Catalysed by flavin prenyltransferase: JFL75_05780.
- L-Ribulose 5-phosphate <=> L-Ribulose. ATP + L-Ribulose <=> ADP + L-Ribulose 5-phosphate (R02439, EC 2.7.1.16). Catalysed by L-ribulokinase: JFL75_13270.
- Propanoate <=> Propanoyl-CoA. ATP + Propanoate + CoA <=> AMP + Diphosphate + Propanoyl-CoA (R00925, EC 6.2.1.1). Catalysed by acetyl-CoA synthetase: JFL75_18665.
- Propanoate <=> Propanoyl phosphate. ATP + Propanoate <=> ADP + Propanoyl phosphate (R01353, EC 2.7.2.1). Catalysed by acetate kinase: JFL75_18720.
- D-Tagatose 6-phosphate <=> D-Tagatose 1,6-bisphosphate. D-Tagatose 6-phosphate + ATP <=> D-Tagatose 1,6-bisphosphate + ADP (R03236, EC 2.7.1.11). Catalysed by 6-phosphofructokinase 1: JFL75_02310; ATP-dependent phosphofructokinase / diphosphate-dependent phosphofructokinase: JFL75_20525.
- D-Tagatose 6-phosphate <=> D-Tagatose 1,6-bisphosphate. CTP + D-Tagatose 6-phosphate <=> CDP + D-Tagatose 1,6-bisphosphate (R03237, EC 2.7.1.11). Catalysed by 6-phosphofructokinase 1: JFL75_02310.
- D-Tagatose 6-phosphate <=> D-Tagatose 1,6-bisphosphate. UTP + D-Tagatose 6-phosphate <=> UDP + D-Tagatose 1,6-bisphosphate (R03238, EC 2.7.1.11). Catalysed by 6-phosphofructokinase 1: JFL75_02310.
- D-Tagatose 6-phosphate <=> D-Tagatose 1,6-bisphosphate. ITP + D-Tagatose 6-phosphate <=> IDP + D-Tagatose 1,6-bisphosphate (R03239, EC 2.7.1.11). Catalysed by 6-phosphofructokinase 1: JFL75_02310.
- Glycerone <=> Glycerone phosphate. Phosphoenolpyruvate + Glycerone <=> Pyruvate + Glycerone phosphate (R01012, EC 2.7.1.121). Catalysed by phosphoenolpyruvate---glycerone phosphotransferase subunit DhaK: JFL75_03040; phosphoenolpyruvate---glycerone phosphotransferase subunit DhaL: dhaL (JFL75_03035).
- 3,4-Dihydroxymandelaldehyde <=> 3,4-Dihydroxyphenylethyleneglycol. 3,4-Dihydroxyphenylethyleneglycol + NAD+ <=> 3,4-Dihydroxymandelaldehyde + NADH + H+ (R04880, EC 1.1.1.1). Catalysed by alcohol dehydrogenase: JFL75_12690.
- Creatinine <=> Creatine. Creatinine + H2O <=> Creatine (R01884, EC 3.5.2.10). Catalysed by creatinine amidohydrolase: JFL75_01000.
- N-Methylhydantoin <=> N-Carbamoylsarcosine. ATP + N-Methylhydantoin + 2 H2O <=> ADP + Orthophosphate + N-Carbamoylsarcosine (R03187, EC 3.5.2.14). Catalysed by N-methylhydantoinase A: JFL75_09760.
- 3'-Phosphoadenylyl sulfate <=> Adenylyl sulfate. 3'-Phosphoadenylyl sulfate + H2O <=> Adenylyl sulfate + Orthophosphate (R00508, EC 3.1.3.7). Catalysed by bifunctional oligoribonuclease and PAP phosphatase NrnA: JFL75_09445, JFL75_11365.
- Parapyruvate <=> Pyruvate. Parapyruvate <=> 2 Pyruvate (R00008, EC 4.1.3.17). Catalysed by 4-hydroxy-4-methyl-2-oxoglutarate aldolase: JFL75_03980.
- D-Tagatose <=> D-Tagatose 6-phosphate. ATP + D-Tagatose <=> ADP + D-Tagatose 6-phosphate (R02927, EC 2.7.1.101). Catalysed by tagatose kinase: JFL75_07605.
- D-Galactose <=> D-Tagatose (R13545, EC 5.3.1.4). Catalysed by L-arabinose isomerase: araA.
- UDP-L-arabinose <=> UDP-L-arabinofuranose (R09009, EC 5.4.99.9). Catalysed by UDP-galactopyranose mutase: glf.
- Raffinose <=> Sucrose. Raffinose + H2O <=> D-Galactose + Sucrose (R01103, EC 3.2.1.22). Catalysed by alpha-galactosidase: JFL75_19970; alpha-galactosidase: JFL75_20285.
- Raffinose <=> Melibiose. Raffinose + H2O <=> Melibiose + D-Fructose (R02410, EC 3.2.1.26). Catalysed by beta-fructofuranosidase: JFL75_10980.
- Melibiose <=> D-Glucose. Melibiose + H2O <=> D-Galactose + D-Glucose (R01101, EC 3.2.1.22). Catalysed by alpha-galactosidase: JFL75_19970; alpha-galactosidase: JFL75_20285.
- Stachyose <=> D-Gal alpha 1->6D-Gal alpha 1->6D-Glucose. Stachyose + H2O <=> D-Gal alpha 1->6D-Gal alpha 1->6D-Glucose + D-Fructose (R03635, EC 3.2.1.26). Catalysed by beta-fructofuranosidase: JFL75_10980.
- D-Gal alpha 1->6D-Gal alpha 1->6D-Glucose <=> D-Galactose. D-Gal alpha 1->6D-Gal alpha 1->6D-Glucose + H2O <=> D-Galactose + Melibiose (R05549, EC 3.2.1.22). Catalysed by alpha-galactosidase: JFL75_19970; alpha-galactosidase: JFL75_20285.
- Raffinose <=> Stachyose. Stachyose + H2O <=> Raffinose + D-Galactose (R03634, EC 3.2.1.22). Catalysed by alpha-galactosidase: JFL75_19970; alpha-galactosidase: JFL75_20285.
- sn-Glycerol 3-phosphate <=> Glycerone phosphate. sn-Glycerol 3-phosphate + NAD+ <=> Glycerone phosphate + NADH + H+ (R00842, EC 1.1.1.94). Catalysed by glycerol-3-phosphate dehydrogenase (NAD(P)+): JFL75_05635.
- sn-Glycerol 3-phosphate <=> Glycerone phosphate. sn-Glycerol 3-phosphate + NADP+ <=> Glycerone phosphate + NADPH + H+ (R00844, EC 1.1.1.94). Catalysed by glycerol-3-phosphate dehydrogenase (NAD(P)+): JFL75_05635.
- sn-Glycerol 3-phosphate <=> Glycerol. ATP + Glycerol <=> ADP + sn-Glycerol 3-phosphate (R00847, EC 2.7.1.30). Catalysed by glycerol kinase: glpK (JFL75_15985).
- sn-Glycerol 3-phosphate <=> Glycerone phosphate. sn-Glycerol 3-phosphate + FAD <=> Glycerone phosphate + FADH2 (R00848, EC 1.1.5.3). Catalysed by glycerol-3-phosphate dehydrogenase: JFL75_00460, JFL75_00510, JFL75_16000, JFL75_18825.
- 1,2-Diacyl-sn-glycerol <=> Phosphatidate. ATP + 1,2-Diacyl-sn-glycerol <=> ADP + Phosphatidate (R02240, EC 2.7.1.107). Catalysed by diacylglycerol kinase (ATP): JFL75_06120.
- 1,2-Diacyl-sn-glycerol <=> 1,2-Diacyl-3-alpha-D-glucosyl-sn-glycerol. UDP-glucose + 1,2-Diacyl-sn-glycerol <=> UDP + 1,2-Diacyl-3-alpha-D-glucosyl-sn-glycerol (R10850, EC 2.4.1.337). Catalysed by 1,2-diacylglycerol 3-alpha-glucosyltransferase: JFL75_15545.
- N-Acetyl-D-glucosamine 6-phosphate <=> D-Glucosamine 6-phosphate. N-Acetyl-D-glucosamine 6-phosphate + H2O <=> D-Glucosamine 6-phosphate + Acetate (R02059, EC 3.5.1.25). Catalysed by N-acetylglucosamine-6-phosphate deacetylase: JFL75_00875, nagA (JFL75_07650), nagA (JFL75_18605).
- N-Acetyl-D-glucosamine 6-phosphate <=> N-Acetyl-D-mannosamine 6-phosphate (R02087, EC 5.1.3.9). Catalysed by N-acylglucosamine-6-phosphate 2-epimerase: JFL75_00560.
- N-Acetyl-D-glucosamine 6-phosphate <=> N-Acetylmuramic acid 6-phosphate. (R)-Lactate + N-Acetyl-D-glucosamine 6-phosphate <=> N-Acetylmuramic acid 6-phosphate + H2O (R08555, EC 4.2.1.126). Catalysed by N-acetylmuramic acid 6-phosphate etherase: murQ (JFL75_18925).
- Lactosylceramide <=> Globotriaosylceramide. H2O + Globotriaosylceramide <=> D-Galactose + Lactosylceramide (R05961, EC 3.2.1.22). Catalysed by alpha-galactosidase: JFL75_19970; alpha-galactosidase: JFL75_20285.
- 5-Dehydro-4-deoxy-D-glucuronate <=> (4S)-4,6-Dihydroxy-2,5-dioxohexanoate (R04383, EC 5.3.1.17). Catalysed by 4-deoxy-L-threo-5-hexosulose-uronate ketol-isomerase: kduI (JFL75_08035).
- CDP-diacylglycerol <=> Phosphatidylglycerophosphate. CDP-diacylglycerol + sn-Glycerol 3-phosphate <=> CMP + Phosphatidylglycerophosphate (R01801, EC 2.7.8.5). Catalysed by CDP-diacylglycerol---glycerol-3-phosphate 3-phosphatidyltransferase: pgsA (JFL75_07130).
- Cardiolipin <=> Phosphatidylglycerol. 2 Phosphatidylglycerol <=> Cardiolipin + Glycerol (R07390, EC 2.7.8.-). Catalysed by cardiolipin synthase A/B: cls (JFL75_09910), cls (JFL75_20485).
- Cardiolipin <=> Phosphatidylglycerol. Phosphatidylglycerol + Phosphatidylethanolamine <=> Cardiolipin + Ethanolamine (R11062, EC 2.7.8.-). Catalysed by cardiolipin synthase C: JFL75_08050.
- D-Glucose 6-phosphate <=> D-Glucose. ATP + D-Glucose <=> ADP + D-Glucose 6-phosphate (R00299, EC 2.7.1.1, 2.7.1.2). Catalysed by hexokinase: JFL75_08330; glucokinase: JFL75_00920.
- D-Glucose 6-phosphate <=> D-Fructose 6-phosphate (R00771, EC 5.3.1.9). Catalysed by glucose-6-phosphate isomerase: JFL75_16890.
- L-Fucose <=> L-Fuculose (R03163, EC 5.3.1.25, 5.3.1.3). Catalysed by L-fucose/D-arabinose isomerase: JFL75_13265.
- Peptide <=> L-Proline. Peptide + H2O <=> L-Proline + Peptide (R00135, EC 3.4.11.5). Catalysed by proline iminopeptidase: JFL75_03985.
- 4-Carboxy-4-hydroxy-2-oxoadipate <=> Oxaloacetate. 4-Carboxy-4-hydroxy-2-oxoadipate <=> Oxaloacetate + Pyruvate (R00350, EC 4.1.3.17). Catalysed by 4-hydroxy-4-methyl-2-oxoglutarate aldolase: JFL75_03980.
- 4-Hydroxy-2-oxoglutarate <=> Glyoxylate. 4-Hydroxy-2-oxoglutarate <=> Pyruvate + Glyoxylate (R00470, EC 4.1.3.16, 4.1.3.42). Catalysed by 2-dehydro-3-deoxyphosphogluconate aldolase / (4S)-4-hydroxy-2-oxoglutarate aldolase: JFL75_10865, JFL75_16085, eda; 4-hydroxy-2-oxoglutarate aldolase: JFL75_14300.
- L-Asparagine <=> L-Aspartate. ATP + L-Aspartate + Ammonia <=> AMP + Diphosphate + L-Asparagine (R00483, EC 6.3.1.1). Catalysed by aspartate--ammonia ligase: asnA (JFL75_09250).
- L-Asparagine <=> L-Aspartate. L-Asparagine + H2O <=> L-Aspartate + Ammonia (R00485, EC 3.5.1.1). Catalysed by L-asparaginase: JFL75_07720; L-asparaginase / beta-aspartyl-peptidase: JFL75_09290.
- ITP <=> IMP. ITP + H2O <=> IMP + Diphosphate (R00720, EC 3.6.1.66). Catalysed by XTP/dITP diphosphohydrolase: rdgB.
- ITP <=> IDP. ATP + IDP <=> ADP + ITP (R00722, EC 2.7.4.6). Catalysed by nucleoside-diphosphate kinase: ndk.
- Ethanol <=> Acetaldehyde. Ethanol + NAD+ <=> Acetaldehyde + NADH + H+ (R00754, EC 1.1.1.1). Catalysed by alcohol dehydrogenase: JFL75_12690.
- Mannitol <=> D-Fructose. Mannitol + NAD+ <=> D-Fructose + NADH + H+ (R00868, EC 1.1.1.67). Catalysed by mannitol 2-dehydrogenase: JFL75_00255.
- D-Sorbitol <=> D-Fructose. D-Sorbitol + NAD+ <=> D-Fructose + NADH + H+ (R00875, EC 1.1.1.14). Catalysed by L-iditol 2-dehydrogenase: JFL75_08695.
- Dolichyl phosphate D-mannose <=> GDP-mannose + Dolichyl phosphate. GDP-mannose + Dolichyl phosphate <=> GDP + Dolichyl phosphate D-mannose (R01009, EC 2.4.1.83). Catalysed by dolichol-phosphate mannosyltransferase: JFL75_00610.
- D-Ribose <=> D-Ribose 5-phosphate. ATP + D-Ribose <=> ADP + D-Ribose 5-phosphate (R01051, EC 2.7.1.15). Catalysed by ribokinase: rbsK (JFL75_00185), JFL75_06650.
- ADP-ribose <=> D-Ribose 5-phosphate. ADP-ribose + H2O <=> AMP + D-Ribose 5-phosphate (R01054, EC 3.6.1.13, 3.6.1.-). Catalysed by ADP-ribose diphosphatase: JFL75_04560, JFL75_07100.
- Butanal <=> Butanoyl-CoA. Butanal + CoA + NAD+ <=> Butanoyl-CoA + NADH + H+ (R01172, EC 1.2.1.10). Catalysed by acetaldehyde dehydrogenase: JFL75_08495.
- Butanoylphosphate <=> Butanoyl-CoA. Butanoyl-CoA + Orthophosphate <=> CoA + Butanoylphosphate (R01174, EC 2.3.1.19). Catalysed by phosphate butyryltransferase: JFL75_04590.
- 1,4-beta-D-Xylan <=> D-Xylose. D-Xylose + 1,4-beta-D-Xylan <=> 1,4-beta-D-Xylan + H2O (R01433, EC 3.2.1.37). Catalysed by xylan 1,4-beta-xylosidase: JFL75_08715.
- D-Xylose <=> D-Xylulose (R01432, EC 5.3.1.5). Catalysed by xylose isomerase: JFL75_06630, xylA, JFL75_14400.
- Cob(I)alamin <=> Cobamide coenzyme. ATP + Cob(I)alamin <=> Triphosphate + Cobamide coenzyme (R01492, EC 2.5.1.17). Catalysed by cob(I)alamin adenosyltransferase: JFL75_02280.
- Deoxycytidine <=> dCMP. dCMP + H2O <=> Deoxycytidine + Orthophosphate (R01664, EC 3.1.3.5). Catalysed by 5'-nucleotidase: JFL75_19580; 5'/3'-nucleotidase: surE; 5'-nucleotidase / UDP-sugar diphosphatase: JFL75_03045, JFL75_04960, JFL75_09635, JFL75_15615.
- Butanoylphosphate <=> Butanoic acid. ATP + Butanoic acid <=> ADP + Butanoylphosphate (R01688, EC 2.7.2.7). Catalysed by butyrate kinase: buk (JFL75_04605).
- (R)-S-Lactoylglutathione <=> (R)-Lactate. (R)-S-Lactoylglutathione + H2O <=> Glutathione + (R)-Lactate (R01736, EC 3.1.2.6). Catalysed by hydroxyacylglutathione hydrolase: JFL75_05695, JFL75_14380, JFL75_16935.
- D-Glucosamine <=> D-Glucosamine 6-phosphate. ATP + D-Glucosamine <=> ADP + D-Glucosamine 6-phosphate (R01961, EC 2.7.1.1). Catalysed by hexokinase: JFL75_08330.
- (S)-Lactaldehyde <=> Methylglyoxal. (S)-Lactaldehyde + NADP+ <=> Methylglyoxal + NADPH + H+ (R02260, EC 1.1.1.283). Catalysed by methylglyoxal/glyoxal reductase: JFL75_03875.
- Nicotinamide-beta-riboside <=> Nicotinamide. Nicotinamide-beta-riboside + Orthophosphate <=> Nicotinamide + alpha-D-Ribose 1-phosphate (R02294, EC 2.4.2.1). Catalysed by purine-nucleoside phosphorylase: deoD.
- Nicotinamide-beta-riboside <=> Nicotinamide D-ribonucleotide. Nicotinamide D-ribonucleotide + H2O <=> Nicotinamide-beta-riboside + Orthophosphate (R02323, EC 3.1.3.5). Catalysed by 5'-nucleotidase: JFL75_19580; 5'/3'-nucleotidase: surE; 5'-nucleotidase / UDP-sugar diphosphatase: JFL75_03045, JFL75_04960, JFL75_09635, JFL75_15615.
- Nicotinamide D-ribonucleotide <=> NAD+. NAD+ + H2O <=> AMP + Nicotinamide D-ribonucleotide (R00103, EC 3.6.1.22). Catalysed by NAD+ diphosphatase: nudC.
- Nicotinamide D-ribonucleotide <=> NAD+. ATP + Nicotinamide D-ribonucleotide <=> Diphosphate + NAD+ (R00137, EC 2.7.7.18). Catalysed by nicotinate-nucleotide adenylyltransferase: nadD.
- Nicotinamide D-ribonucleotide <=> Nicotinate D-ribonucleotide. Nicotinamide D-ribonucleotide + H2O <=> Nicotinate D-ribonucleotide + Ammonia (R02322, EC 3.5.1.42). Catalysed by nicotinamide-nucleotide amidase: JFL75_15810.
- Deoxycytidine <=> Deoxyuridine. Deoxycytidine + H2O <=> Deoxyuridine + Ammonia (R02485, EC 3.5.4.5). Catalysed by cytidine deaminase: JFL75_10255, JFL75_17365.
- Deoxyuridine <=> dUMP. dUMP + H2O <=> Deoxyuridine + Orthophosphate (R02102, EC 3.1.3.5). Catalysed by 5'-nucleotidase: JFL75_19580; 5'/3'-nucleotidase: surE; 5'-nucleotidase / UDP-sugar diphosphatase: JFL75_03045, JFL75_04960, JFL75_09635, JFL75_15615.
- Deoxyuridine <=> Uracil. Deoxyuridine + Orthophosphate <=> Uracil + 2-Deoxy-D-ribose 1-phosphate (R02484, EC 2.4.2.2, 2.4.2.3, 2.4.2.1). Catalysed by pyrimidine-nucleoside phosphorylase: JFL75_19315; uridine phosphorylase: JFL75_06470, JFL75_20060; purine-nucleoside phosphorylase: deoD.
- (R)-S-Lactoylglutathione <=> Methylglyoxal. (R)-S-Lactoylglutathione <=> Glutathione + Methylglyoxal (R02530, EC 4.4.1.5). Catalysed by lactoylglutathione lyase: JFL75_03145, JFL75_11480.
- beta-D-Fructose 6-phosphate <=> alpha-D-Glucose 6-phosphate. alpha-D-Glucose 6-phosphate <=> beta-D-Fructose 6-phosphate (R02740, EC 5.3.1.9). Catalysed by glucose-6-phosphate isomerase: JFL75_16890.
- 2-Deoxy-D-ribose 1-phosphate <=> 2-Deoxy-D-ribose 5-phosphate (R02749, EC 5.4.2.7). Catalysed by phosphopentomutase: JFL75_08375.
- 2-Deoxy-D-ribose 5-phosphate <=> D-Glyceraldehyde 3-phosphate. 2-Deoxy-D-ribose 5-phosphate <=> D-Glyceraldehyde 3-phosphate + Acetaldehyde (R01066, EC 4.1.2.4). Catalysed by deoxyribose-phosphate aldolase: deoC (JFL75_07950), deoC (JFL75_09065).
- 2-Deoxy-D-ribose 5-phosphate <=> Deoxyribose. 2-Deoxy-D-ribose 5-phosphate + ADP <=> Deoxyribose + ATP (R02750, EC 2.7.1.15). Catalysed by ribokinase: rbsK, JFL75_06650.
- 3-Oxoacyl-[acyl-carrier protein] <=> (3R)-3-Hydroxyacyl-[acyl-carrier protein]. (3R)-3-Hydroxyacyl-[acyl-carrier protein] + NADP+ <=> 3-Oxoacyl-[acyl-carrier protein] + NADPH + H+ (R02767, EC 1.1.1.100). Catalysed by 3-oxoacyl-[acyl-carrier protein] reductase: JFL75_01795, fabG, JFL75_16385.
- (3R)-3-Hydroxyacyl-[acyl-carrier protein] <=> trans-2,3-Dehydroacyl-[acyl-carrier protein]. (3R)-3-Hydroxyacyl-[acyl-carrier protein] <=> trans-2,3-Dehydroacyl-[acyl-carrier protein] + H2O (R10208, EC 4.2.1.59). Catalysed by 3-hydroxyacyl-[acyl-carrier-protein] dehydratase: fabZ.
- UDP-N-acetylmuramoyl-L-alanine <=> UDP-N-acetylmuramoyl-L-alanyl-D-glutamate. ATP + UDP-N-acetylmuramoyl-L-alanine + D-Glutamate <=> ADP + Orthophosphate + UDP-N-acetylmuramoyl-L-alanyl-D-glutamate (R02783, EC 6.3.2.9). Catalysed by UDP-N-acetylmuramoylalanine--D-glutamate ligase: murD (JFL75_08240).
- UDP-N-acetylmuramoyl-L-alanyl-gamma-D-glutamyl-L-lysine <=> UDPMurNAc(oyl-L-Ala-D-gamma-Glu-L-Lys-D-Ala-D-Ala). ATP + UDP-N-acetylmuramoyl-L-alanyl-gamma-D-glutamyl-L-lysine + D-Alanyl-D-alanine <=> ADP + Orthophosphate + UDPMurNAc(oyl-L-Ala-D-gamma-Glu-L-Lys-D-Ala-D-Ala) (R04573, EC 6.3.2.10). Catalysed by UDP-N-acetylmuramoyl-tripeptide--D-alanyl-D-alanine ligase: murF.
- UDPMurNAc(oyl-L-Ala-D-gamma-Glu-L-Lys-D-Ala-D-Ala) <=> MurAc(oyl-L-Ala-D-gamma-Glu-L-Lys-D-Ala-D-Ala)-diphospho-undecaprenol. UDPMurNAc(oyl-L-Ala-D-gamma-Glu-L-Lys-D-Ala-D-Ala) + di-trans,poly-cis-Undecaprenyl phosphate <=> UMP + MurAc(oyl-L-Ala-D-gamma-Glu-L-Lys-D-Ala-D-Ala)-diphospho-undecaprenol (R05629, EC 2.7.8.13). Catalysed by phospho-N-acetylmuramoyl-pentapeptide-transferase: mraY.
- MurAc(oyl-L-Ala-D-gamma-Glu-L-Lys-D-Ala-D-Ala)-diphospho-undecaprenol <=> Undecaprenyl-diphospho-N-acetylmuramoyl-(N-acetylglucosamine)-L-alanyl-gamma-D-glutamyl-L-lysyl-D-alanyl-D-alanine. MurAc(oyl-L-Ala-D-gamma-Glu-L-Lys-D-Ala-D-Ala)-diphospho-undecaprenol + UDP-N-acetyl-alpha-D-glucosamine <=> Undecaprenyl-diphospho-N-acetylmuramoyl-(N-acetylglucosamine)-L-alanyl-gamma-D-glutamyl-L-lysyl-D-alanyl-D-alanine + UDP (R05662, EC 2.4.1.227). Catalysed by UDP-N-acetylglucosamine--N-acetylmuramyl-(pentapeptide) pyrophosphoryl-undecaprenol N-acetylglucosamine transferase: murG.
- XTP <=> Xanthosine 5'-phosphate. XTP + H2O <=> Xanthosine 5'-phosphate + Diphosphate (R02720, EC 3.6.1.66). Catalysed by XTP/dITP diphosphohydrolase: rdgB.
- Pantetheine <=> Pantetheine 4'-phosphate. ATP + Pantetheine <=> ADP + Pantetheine 4'-phosphate (R02971, EC 2.7.1.33). Catalysed by type II pantothenate kinase: JFL75_01650.
- UDP-N-acetylmuramoyl-L-alanine <=> UDP-N-acetylmuramate. ATP + UDP-N-acetylmuramate + L-Alanine <=> ADP + Orthophosphate + UDP-N-acetylmuramoyl-L-alanine (R03193, EC 6.3.2.8). Catalysed by UDP-N-acetylmuramate--alanine ligase: murC (JFL75_13965).
- 2-Carboxy-2,5-dihydro-5-oxofuran-2-acetate <=> 2-Oxo-2,3-dihydrofuran-5-acetate. 2-Carboxy-2,5-dihydro-5-oxofuran-2-acetate <=> 2-Oxo-2,3-dihydrofuran-5-acetate + CO2 (R03470, EC 4.1.1.44). Catalysed by 4-carboxymuconolactone decarboxylase: JFL75_18245.
- 2',3'-Cyclic AMP <=> 3'-AMP. 2',3'-Cyclic AMP + H2O <=> 3'-AMP (R03537, EC 3.1.4.16). Catalysed by 2',3'-cyclic-nucleotide 2'-phosphodiesterase / 3'-nucleotidase: JFL75_02445; 2',3'-cyclic-nucleotide 2'-phosphodiesterase: JFL75_04470.
- 3'-AMP <=> Adenosine. 3'-AMP + H2O <=> Adenosine + Orthophosphate (R01562, EC 3.1.3.6). Catalysed by 2',3'-cyclic-nucleotide 2'-phosphodiesterase / 3'-nucleotidase: JFL75_02445; 5'/3'-nucleotidase: surE.
- 2',3'-Cyclic UMP <=> 3'-UMP. 2',3'-Cyclic UMP + H2O <=> 3'-UMP (R03538, EC 3.1.4.16). Catalysed by 2',3'-cyclic-nucleotide 2'-phosphodiesterase / 3'-nucleotidase: JFL75_02445; 2',3'-cyclic-nucleotide 2'-phosphodiesterase: JFL75_04470.
- 3'-UMP <=> Uridine. 3'-UMP + H2O <=> Uridine + Orthophosphate (R01877, EC 3.1.3.6). Catalysed by 2',3'-cyclic-nucleotide 2'-phosphodiesterase / 3'-nucleotidase: JFL75_02445; 5'/3'-nucleotidase: surE.
- Carbamate <=> Carbamoyl phosphate. ATP + Carbamate <=> ADP + Carbamoyl phosphate (R01395, EC 6.3.5.5). Catalysed by carbamoyl-phosphate synthase large subunit: carB; carbamoyl-phosphate synthase small subunit: carA.
- D-Allose <=> D-Allose 6-phosphate. ATP + D-Allose <=> ADP + D-Allose 6-phosphate (R03576, EC 2.7.1.55). Catalysed by allose kinase: alsK (JFL75_06660).
- D-Allose 6-phosphate <=> D-Allulose 6-phosphate (R09030, EC 5.3.1.6). Catalysed by ribose 5-phosphate isomerase B: JFL75_00905, JFL75_03030.
- L-Selenocysteine <=> L-Alanine + Hydrogen selenide. L-Selenocysteine + Reduced acceptor <=> Hydrogen selenide + L-Alanine + Acceptor (R03599, EC 4.4.1.16). Catalysed by cysteine desulfurase / selenocysteine lyase: JFL75_00835, JFL75_08175.
- Glutaminyl-tRNA <=> L-Glutamine. ATP + L-Glutamine + tRNA(Gln) <=> AMP + Diphosphate + Glutaminyl-tRNA (R03652, EC 6.1.1.18). Catalysed by glutaminyl-tRNA synthetase: JFL75_05275.
- Phylloquinone <=> Phylloquinol. Phylloquinone + NADH + H+ <=> Phylloquinol + NAD+ (R03816, EC 1.6.5.2). Catalysed by NAD(P)H dehydrogenase (quinone): JFL75_17830.
- Glutaminyl-tRNA <=> L-Glutamyl-tRNA(Gln). Glutaminyl-tRNA + L-Glutamate + Orthophosphate + ADP <=> L-Glutamyl-tRNA(Gln) + L-Glutamine + ATP + H2O (R03905, EC 6.3.5.7). Catalysed by aspartyl-tRNA(Asn)/glutamyl-tRNA(Gln) amidotransferase subunit A: JFL75_08315; aspartyl-tRNA(Asn)/glutamyl-tRNA(Gln) amidotransferase subunit B: JFL75_06040, gatB (JFL75_08320).
- 2',3'-Cyclic CMP <=> 3'-CMP. 2',3'-Cyclic CMP + H2O <=> 3'-CMP (R03929, EC 3.1.4.16). Catalysed by 2',3'-cyclic-nucleotide 2'-phosphodiesterase / 3'-nucleotidase: JFL75_02445; 2',3'-cyclic-nucleotide 2'-phosphodiesterase: JFL75_04470.
- 3'-CMP <=> Cytidine. 3'-CMP + H2O <=> Cytidine + Orthophosphate (R02370, EC 3.1.3.6). Catalysed by 2',3'-cyclic-nucleotide 2'-phosphodiesterase / 3'-nucleotidase: JFL75_02445; 5'/3'-nucleotidase: surE.
- 2-Aminoethylphosphonate <=> Phosphonoacetaldehyde. 2-Aminoethylphosphonate + Pyruvate <=> Phosphonoacetaldehyde + L-Alanine (R04152, EC 2.6.1.37). Catalysed by 2-aminoethylphosphonate-pyruvate transaminase: JFL75_01530.
- alpha-D-Galactosyl-(1->4)-beta-D-galactosyl-(1->4)-beta-D-glucosyl-(1<->1)-ceramide <=> Lactosylceramide. alpha-D-Galactosyl-(1->4)-beta-D-galactosyl-(1->4)-beta-D-glucosyl-(1<->1)-ceramide + H2O <=> D-Galactose + Lactosylceramide (R03618, EC 3.2.1.22). Catalysed by alpha-galactosidase: JFL75_19970; alpha-galactosidase: JFL75_20285.
- L-Selenocystathionine <=> Selenohomocysteine. L-Selenocystathionine + H2O <=> Selenohomocysteine + Ammonia + Pyruvate (R04941, EC 4.4.1.13). Catalysed by cysteine-S-conjugate beta-lyase: JFL75_09160.
- Selenohomocysteine <=> L-Selenomethionine. Selenohomocysteine + 5-Methyltetrahydropteroyltri-L-glutamate <=> L-Selenomethionine + Tetrahydropteroyltri-L-glutamate (R09365, EC 2.1.1.13). Catalysed by 5-methyltetrahydrofolate--homocysteine methyltransferase: metH.
- L-Selenomethionine <=> Selenomethionyl-tRNA(Met). ATP + L-Selenomethionine + tRNA(Met) <=> AMP + Diphosphate + Selenomethionyl-tRNA(Met) (R04773, EC 6.1.1.10). Catalysed by methionyl-tRNA synthetase: metG (JFL75_13515).
- 2',3'-Cyclic GMP <=> Guanosine 3'-phosphate. 2',3'-Cyclic GMP + H2O <=> Guanosine 3'-phosphate (R05135, EC 3.1.4.16). Catalysed by 2',3'-cyclic-nucleotide 2'-phosphodiesterase / 3'-nucleotidase: JFL75_02445; 2',3'-cyclic-nucleotide 2'-phosphodiesterase: JFL75_04470.
- Guanosine 3'-phosphate <=> Guanosine. Guanosine 3'-phosphate + H2O <=> Guanosine + Orthophosphate (R02148, EC 3.1.3.6). Catalysed by 2',3'-cyclic-nucleotide 2'-phosphodiesterase / 3'-nucleotidase: JFL75_02445; 5'/3'-nucleotidase: surE.
- trans-3-Chloroallyl aldehyde <=> trans-3-Chloro-2-propene-1-ol. trans-3-Chloro-2-propene-1-ol + NAD+ <=> trans-3-Chloroallyl aldehyde + NADH + H+ (R05233, EC 1.1.1.1). Catalysed by alcohol dehydrogenase: JFL75_12690.
- cis-3-Chloroallyl aldehyde <=> cis-3-Chloro-2-propene-1-ol. cis-3-Chloro-2-propene-1-ol + NAD+ <=> cis-3-Chloroallyl aldehyde + NADH + H+ (R05234, EC 1.1.1.1). Catalysed by alcohol dehydrogenase: JFL75_12690.
- Chloroacetic acid <=> Glycolate. Chloroacetic acid + H2O <=> Glycolate + Hydrochloric acid (R05287, EC 3.8.1.2). Catalysed by 2-haloacid dehalogenase: JFL75_04795.
- cis-2-Chloro-4-carboxymethylenebut-2-en-1,4-olide <=> 2-Chloromaleylacetate. cis-2-Chloro-4-carboxymethylenebut-2-en-1,4-olide + H2O <=> 2-Chloromaleylacetate (R05511, EC 3.1.1.45). Catalysed by carboxymethylenebutenolidase: JFL75_16650.
- D-Galactarate <=> 5-Dehydro-4-deoxy-D-glucarate. D-Galactarate <=> 5-Dehydro-4-deoxy-D-glucarate + H2O (R05608, EC 4.2.1.42). Catalysed by galactarate dehydratase: garD (JFL75_16440).
- L-Allothreonine <=> Glycine. L-Allothreonine <=> Glycine + Acetaldehyde (R06171, EC 4.1.2.48). Catalysed by threonine aldolase: JFL75_08205.
- (R)-Lipoate <=> Lipoyl-AMP. ATP + (R)-Lipoate <=> Diphosphate + Lipoyl-AMP (R07770, EC 6.3.1.20). Catalysed by lipoate---protein ligase: JFL75_10365.
- 4-Fluoromuconolactone <=> 2-Maleylacetate. 4-Fluoromuconolactone + H2O <=> 2-Maleylacetate + Hydrofluoric acid (R08121, EC 3.1.1.45). Catalysed by carboxymethylenebutenolidase: JFL75_16650.
- 1D-chiro-Inositol <=> 1-Keto-D-chiro-inositol. 1D-chiro-Inositol + NAD+ <=> 1-Keto-D-chiro-inositol + NADH + H+ (R09951, EC 1.1.1.369). Catalysed by myo-inositol 2-dehydrogenase / D-chiro-inositol 1-dehydrogenase: iolG.
- Linamarin <=> Acetone cyanohydrin. Linamarin + H2O <=> Acetone cyanohydrin + beta-D-Glucose (R10040, EC 3.2.1.21). Catalysed by beta-glucosidase: JFL75_16370, JFL75_18380; beta-glucosidase: JFL75_10170, JFL75_19620.
- (S)-2-Aminobutanoate <=> 2-Oxobutanoate. (S)-2-Aminobutanoate + 2-Oxoglutarate <=> 2-Oxobutanoate + L-Glutamate (R10991, EC 2.6.1.42). Catalysed by branched-chain amino acid aminotransferase: ilvE.
- (R)-Lipoate <=> Enzyme N6-(lipoyl)lysine. ATP + (R)-Lipoate + [Lipoyl-carrier protein]-L-lysine <=> Protein N6-(lipoyl)lysine + AMP + Diphosphate (R11143, EC 6.3.1.20). Catalysed by lipoate---protein ligase: JFL75_10365.
- Isomaltose <=> D-Glucose. Isomaltose + H2O <=> alpha-D-Glucose + D-Glucose (R01718, EC 3.2.1.10). Catalysed by oligo-1,6-glucosidase: JFL75_06620.
- (R)-Lipoate <=> Lipoylprotein. ATP + (R)-Lipoate + Glycine cleavage system H <=> Lipoylprotein + AMP + Diphosphate (R12433, EC 6.3.1.20). Catalysed by lipoate---protein ligase: JFL75_10365.
- Dihydrolipoate <=> Dihydrolipoyl-AMP. ATP + Dihydrolipoate <=> Dihydrolipoyl-AMP + Diphosphate (R12434). Catalysed by lipoate---protein ligase: JFL75_10365.
- Daidzin <=> Daidzein. Daidzin + H2O <=> Daidzein + beta-D-Glucose (R13051, EC 3.2.1.21). Catalysed by beta-glucosidase: JFL75_16370, JFL75_18380; beta-glucosidase: JFL75_10170, JFL75_19620.
- Acyl-[acyl-carrier protein] + Malonyl-[acyl-carrier protein] <=> 3-Oxoacyl-[acyl-carrier protein] + CO2 + Acyl-carrier protein (R02768, EC 2.3.1.179). Catalysed by 3-oxoacyl-[acyl-carrier-protein] synthase II: fabF.

Other genes on the map:
- JFL75_10075: V-type ATP synthase subunit A [K02117; EC 7.1.2.2, 7.2.2.1]
- JFL75_14955: V-type ATP synthase subunit A [K02117; EC 7.1.2.2, 7.2.2.1]
- JFL75_10080: V-type ATP synthase subunit B [K02118]
- JFL75_14950: V-type ATP synthase subunit B [K02118]
- JFL75_10085: V-type ATP synthase subunit D [K02120]
- JFL75_14945: V-type ATP synthase subunit D [K02120]
- JFL75_14965: V-type ATP synthase subunit E [K02121]
- JFL75_10055: V-type ATP synthase subunit I [K02123]
- JFL75_14940: V-type ATP synthase subunit I [K02123]
- JFL75_10060: ATP synthase subunit C [K02124]
- JFL75_14935: V-type ATP synthase subunit K [K02124]
- JFL75_00870: glucosamine-6-phosphate isomerase [K02564; EC 3.5.99.6]
- JFL75_07645: glucosamine-6-phosphate deaminase [K02564; EC 3.5.99.6]
- JFL75_19735: glucosamine-6-phosphate deaminase [K02564; EC 3.5.99.6]
- JFL75_15505: transpeptidase family protein [K03587; EC 3.4.16.4]
- JFL75_06235: FAD-dependent oxidoreductase [K03885; EC 1.6.5.9]
- JFL75_08625: PBP1A family penicillin-binding protein [K05366; EC 2.4.99.28, 3.4.16.4]
- pbpC (JFL75_00100): penicillin-binding protein 1C [K05367; EC 2.4.99.28]
- pbpC (JFL75_03395): penicillin-binding protein 1C [K05367; EC 2.4.99.28]
- pbpC (JFL75_06365): penicillin-binding protein 1C [K05367; EC 2.4.99.28]
- mrdA (JFL75_14615): penicillin-binding protein 2 [K05515; EC 3.4.16.4]
- JFL75_15465: D-alanyl-D-alanine carboxypeptidase [K07258; EC 3.4.16.4]
- JFL75_00650: M15 family metallopeptidase [K07260; EC 3.4.17.14]
- JFL75_00860: alpha-glucosidase [K15922; EC 3.2.1.199]
- JFL75_11115: beta-lactamase family protein [K21469; EC 3.4.16.4]

The pathway described above: Metabolic pathways - Breznakiella homolactica
KEGG pathway bhc01100

Modules complete in this genome:
- Valine/isoleucine biosynthesis, pyruvate => valine / 2-oxobutanoate => isoleucine (M00019)
- Serine biosynthesis, glycerate-3P => serine (M00020)
- Cysteine biosynthesis, serine => cysteine (M00021)
- Shikimate pathway, phosphoenolpyruvate + erythrose-4P => chorismate (M00022)
- Ornithine biosynthesis, glutamate => ornithine (M00028)
- Adenine ribonucleotide biosynthesis, IMP => ADP,ATP (M00049)
- De novo pyrimidine biosynthesis, glutamine (+ PRPP) => UMP (M00051)
- Pyrimidine ribonucleotide biosynthesis, UMP => UDP/UTP,CDP/CTP (M00052)
- beta-Oxidation, acyl-CoA synthesis (M00086)
- C1-unit interconversion, eukaryotes (M00141)
- Formaldehyde assimilation, ribulose monophosphate pathway (M00345)
- Citrate cycle, first carbon oxidation, oxaloacetate => 2-oxoglutarate (M00010)
- Glycolysis, core module involving three-carbon compounds (M00002)
- PRPP biosynthesis, ribose-5P => PRPP (M00005)
- Glycolysis (Embden-Meyerhof pathway), glucose => pyruvate (M00001)
- Proline biosynthesis, glutamate => proline (M00015)
- Threonine biosynthesis, aspartate => homoserine => threonine (M00018)
- UDP-Glc biosynthesis, Glc => UDP-Glc (M00549)
- Glycine cleavage system (M00621)
- Galacturonate degradation, bacteria, galacturonate => pyruvate + glyceraldehyde-3P (M00631)
- Phosphate acetyltransferase-acetate kinase pathway, acetyl-CoA => acetate (M00579)
- Pentose phosphate pathway, archaea, fructose-6P => ribose-5P (M00580)
- Leucine biosynthesis, 2-oxoisovalerate => 2-oxoisocaproate (M00432)
- Fatty acid biosynthesis, initiation (M00082)
- Fatty acid biosynthesis, elongation (M00083)
- Pyruvate oxidation, pyruvate => acetyl-CoA (M00307)
- Arginine biosynthesis, ornithine => arginine (M00844)
- Glycogen biosynthesis, glucose-1P => glycogen/starch (M00854)
- GDP-L-Fuc biosynthesis, GDP-Man => GDP-L-Fuc (M01016)
- UDP-Galf biosynthesis, UDP-Glc => UDP-Galf (M01004)

Related pathways:
- Glycolysis / Gluconeogenesis; Citrate cycle (TCA cycle); Pentose phosphate pathway; Pentose and glucuronate interconversions; Fructose and mannose metabolism; Galactose metabolism; Ascorbate and aldarate metabolism; Fatty acid biosynthesis; Fatty acid degradation; Mycolic acid biosynthesis; Ubiquinone and other terpenoid-quinone biosynthesis; Oxidative phosphorylation; Arginine biosynthesis; Purine metabolism; Pyrimidine metabolism; Alanine, aspartate and glutamate metabolism; Glycine, serine and threonine metabolism; Monobactam biosynthesis; Cysteine and methionine metabolism; Valine, leucine and isoleucine degradation; Valine, leucine and isoleucine biosynthesis; Lysine biosynthesis; Lysine degradation; Arginine and proline metabolism; Carbapenem biosynthesis; Histidine metabolism; Tyrosine metabolism; Phenylalanine metabolism; Chlorocyclohexane and chlorobenzene degradation; Benzoate degradation; Fluorobenzoate degradation; Tryptophan metabolism; Phenylalanine, tyrosine and tryptophan biosynthesis; Novobiocin biosynthesis; Taurine and hypotaurine metabolism; Phosphonate and phosphinate metabolism; Selenocompound metabolism; Cyanoamino acid metabolism; D-Amino acid metabolism; Glutathione metabolism; Starch and sucrose metabolism; Amino sugar and nucleotide sugar metabolism; Streptomycin biosynthesis; Neomycin, kanamycin and gentamicin biosynthesis; O-Antigen nucleotide sugar biosynthesis; O-Antigen repeat unit biosynthesis; Exopolysaccharide biosynthesis; Peptidoglycan biosynthesis; Teichoic acid biosynthesis; Glycerolipid metabolism; Inositol phosphate metabolism; Glycerophospholipid metabolism; Sphingolipid metabolism; Pyruvate metabolism; Dioxin degradation; Xylene degradation; Toluene degradation; Chloroalkane and chloroalkene degradation; Naphthalene degradation; Aminobenzoate degradation; Glyoxylate and dicarboxylate metabolism; Propanoate metabolism; Butanoate metabolism; C5-Branched dibasic acid metabolism; One carbon pool by folate; Methane metabolism; Carbon fixation by Calvin cycle; Other carbon fixation pathways; Thiamine metabolism; Riboflavin metabolism; Vitamin B6 metabolism; Nicotinate and nicotinamide metabolism; Pantothenate and CoA biosynthesis; Biotin metabolism; Lipoic acid metabolism; Folate biosynthesis; Porphyrin metabolism; Terpenoid backbone biosynthesis; Limonene degradation; Carotenoid biosynthesis; Nitrogen metabolism; Sulfur metabolism; Caprolactam degradation; Degradation of flavonoids; Biosynthesis of various antibiotics; Biosynthesis of various plant secondary metabolites
